Serinicoccus-marinus (paromita98/RECONSTRUCTION-OF-GENOME-SCALE-METABOLIC-MODEL): PWY-8017-2
Organism: Serinicoccus marinus
5 reactions and 4 genes.

reaction | equation | compartment | EC | gene rule | PMID
rxn00483_c0: L-Tryptophan:2-oxoglutarate aminotransferase | 2-Oxoglutarate + L-Tryptophan <=> L-Glutamate + Indolepyruvate | cytosol | 2.6.1.1, 2.6.1.57, 2.6.1.27 | NZ_CP043808_1_2527599_2528771 | -
rxn01947_c0: 5-Hydroxy-L-tryptophan:2-oxoglutarate aminotransferase | 2-Oxoglutarate + 5-Hydroxy-L-tryptophan <=> L-Glutamate + 5-Hydroxyindolepyruvate | cytosol | 2.6.1.1, 2.6.1.57, 2.6.1.27 | NZ_CP043808_1_2527599_2528771 | -
rxn40746_c0: 3-(aryl)acrylate reductase | (E)-Cinnamate + ETF-Reduced => H+ + ETF-Oxidized + Phenylpropanoate | cytosol | 1.3.8.15 | NZ_CP043808_1_2274596_2273430 or NZ_CP043808_1_2679251_2680408 or NZ_CP043808_1_871750_872880 | -
rxn45361_c0: 3-(aryl)acrylate reductase | ETF-Reduced + (2E)-3-(1H-indol-3-yl)prop-2-enoate => H+ + ETF-Oxidized + 3-(1H-indol-3-yl)propanoate | cytosol | 1.3.8.15 | NZ_CP043808_1_2274596_2273430 or NZ_CP043808_1_2679251_2680408 or NZ_CP043808_1_871750_872880 | -
rxn46031_c0: 3-(aryl)acrylate reductase | 4-Coumarate + ETF-Reduced => H+ + ETF-Oxidized + Phloretate | cytosol | 1.3.8.15 | NZ_CP043808_1_2274596_2273430 or NZ_CP043808_1_2679251_2680408 or NZ_CP043808_1_871750_872880 | -

Genes: NZ_CP043808_1_2527599_2528771, NZ_CP043808_1_2274596_2273430, NZ_CP043808_1_2679251_2680408, NZ_CP043808_1_871750_872880